One subsystem of AGORA2 Escherichia coli KTE90, a genome-scale metabolic model of Escherichia coli KTE90, version 2.01: 32 reactions and 36 genes.

1. acyl-CoA dehydrogenase (Isobutiryl-CoA), EC 1.3.8.1
   2 isobutyryl-CoA(4-) + O2 → 2 2-Methylprop-2-enoyl-CoA + 2 H2O  (cytosol)
   Genes: WGU_RS21370

2. (2S)-alpha-Leucine 2,3-aminomutase
   L-leucine ⇌ (3R)-beta-Leucine  (cytosol)
   Genes: WGU_RS10175

3. dihydroxy-acid dehydratase (2,3-dihydroxy-3-methylbutanoate), EC 4.2.1.9
   (R)-2,3-Dihydroxy-3-methylbutanoate → 3-methyl-2-oxobutanoate + H2O  (cytosol)
   Genes: 1169367.3.4226.peg

4. 3-methyl-2-oxobutanoate synthase, EC 2.3.3.13, 4.1.3.12
   3-Carboxy-3-hydroxy-4-methylpentanoate + CoA + H+ ⇌ 3-methyl-2-oxobutanoate + Acetyl-CoA + H2O  (cytosol)
   Genes: 1169367.3.193.peg

5. Valine Transaminase, EC 2.6.1.42, 2.6.1.6
   2-Oxoglutarate + L-valine ⇌ 3-methyl-2-oxobutanoate + L-glutamate  (cytosol)
   Genes: 1169367.3.4225_18.peg

6. Valine-pyruvate aminotransferase, reversible, EC 2.6.1.66
   Pyruvate + L-valine ⇌ 3-methyl-2-oxobutanoate + L-alanine  (cytosol)
   Genes: 1169367.3.4021.peg

7. Isoleucine Transaminase, EC 2.6.1.42
   2-Oxoglutarate + L-isoleucine ⇌ 3-methyl-2-oxopentanoate + L-glutamate  (cytosol)
   Genes: 1169367.3.4225_18.peg

8. 2-oxoisovalerate dehydrogenase (acylating; 3-methyl-2-oxopentanoate), EC 1.2.1.25
   3-methyl-2-oxopentanoate + CoA + NAD+ → 2-methylbutanoyl-CoA(4-) + CO2 + NADH  (cytosol)

9. (S)-2-methylbutanoyl-CoA:oxygen 2,3-oxidoreductase, EC 1.3.8.1
   2 2-methylbutanoyl-CoA(4-) + O2 → 2 2-methylcrotonoyl-CoA(4-) + 2 H2O  (cytosol)
   Genes: WGU_RS21370

10. Leucine Transaminase, EC 2.6.1.42, 2.6.1.6, 2.6.1.67
   2-Oxoglutarate + L-leucine ⇌ 4-methyl-2-oxopentanoate + L-glutamate  (cytosol)
   Genes: 1169367.3.4225_18.peg

11. 2-oxoisovalerate dehydrogenase (acylating; 4-methyl-2-oxopentaoate), EC 1.2.1.25
   4-methyl-2-oxopentanoate + CoA + NAD+ ⇌ CO2 + Isovaleryl-CoA + NADH  (cytosol)

12. 3 hydroxyisobutyrate dehydrogenase, EC 1.1.1.31
   3-hydroxy-2-methylpropanoate + NAD+ → 2-methyl-3-oxopropanoate + H+ + NADH  (cytosol)
   Genes: WGU_RS02585 or WGU_RS09825

13. (2R,3S)-3-methylmalate:NAD+ oxidoreductase
   D-erythro-3-Methylmalate + NAD+ → 2-Oxobutanoate + CO2 + NADH  (cytosol)
   Genes: 1169367.3.192.peg

14. (S)-2-Aceto-2-hydroxybutanoate pyruvate-lyase (carboxylating), EC 2.2.1.6
   2-Oxobutanoate + Hydroxy ethyl Thiamin diphosphate ⇌ (S)-2-Aceto-2-hydroxybutanoate + Thiamine diphosphate  (cytosol)
   Genes: 1169367.3.198_6.peg or 1169367.3.199_7.peg or 1169367.3.4127_7.peg or 1169367.3.4128_6.peg or 1169367.3.4223_6.peg or 1169367.3.4224_7.peg

15. (S)-2-Aceto-2-hydroxybutanoate isomerase, EC 1.1.1.86, 5.4.99.3
   (S)-2-Aceto-2-hydroxybutanoate ⇌ (R)-3-Hydroxy-3-methyl-2-oxopentanoate  (cytosol)
   Genes: (WP_000024951.1 or WGU_RS02935) or (WGU_RS02935 or WP_000024951.1)

16. (R)-2,3-Dihydroxy-3-methylpentanoate:NADP+ oxidoreductase, EC 1.1.1.86
   (R)-2,3-Dihydroxy-3-methylpentanoate + NADP+ ⇌ (R)-3-Hydroxy-3-methyl-2-oxopentanoate + H+ + NADPH  (cytosol)
   Genes: (WP_000024951.1 or WGU_RS02935) or (WP_000024951.1 or WGU_RS02935)

17. ketol-acid reductoisomerase (2-Acetolactate), EC 1.1.1.86
   (S)-2-Aceto-2-hydroxybutanoate + H+ + NADPH ⇌ (R)-2,3-Dihydroxy-3-methylpentanoate + NADP+  (cytosol)
   Genes: 1169367.3.4229.peg

18. Dihydroxy-acid dehydratase (2,3-dihydroxy-3-methylpentanoate), EC 4.2.1.9
   (R)-2,3-Dihydroxy-3-methylpentanoate → 3-methyl-2-oxopentanoate + H2O  (cytosol)
   Genes: 1169367.3.4226.peg

19. pyruvatethiamin diphosphate acetaldehydetransferase, EC 2.2.1.6
   H+ + Pyruvate + Thiamine diphosphate → CO2 + Hydroxy ethyl Thiamin diphosphate  (cytosol)
   Genes: ((WGU_RS02970 or WGU_RS03435 or WGU_RS22085) and (WGU_RS22080 or WGU_RS03440 or WGU_RS02965 or WP_001252744.1)) or (WGU_RS21915 or WP_000003820.1) or WP_000168432.1

20. 2-Acetolactate pyruvate-lyase (carboxylating), EC 2.2.1.6
   (S)-2-Acetolactate + Thiamine diphosphate ⇌ Hydroxy ethyl Thiamin diphosphate + Pyruvate  (cytosol)
   Genes: 1169367.3.198_6.peg or 1169367.3.199_7.peg or 1169367.3.4127_7.peg or 1169367.3.4128_6.peg or 1169367.3.4223_6.peg or 1169367.3.4224_7.peg

21. acetolactate synthase, EC 2.2.1.6
   H+ + 2 Pyruvate → (S)-2-Acetolactate + CO2  (cytosol)
   Genes: WP_000168432.1

22. (S)-2-Acetolactate isomerase, EC 5.4.99.3, 1.1.1.86
   (S)-2-Acetolactate ⇌ 2-Oxo-3-hydroxyisovalerate  (cytosol)
   Genes: 1169367.3.4229.peg

23. ketol-acid reductoisomerase (2,3-dihydroxy-3-methylbutanoate), EC 1.1.1.86
   (R)-2,3-Dihydroxy-3-methylbutanoate + NADP+ ⇌ 2-Oxo-3-hydroxyisovalerate + H+ + NADPH  (cytosol)
   Genes: 1169367.3.4229.peg

24. ketol-acid reductoisomerase (2,3-dihydroxy-3-methylbutanoate), EC 1.1.1.86
   (R)-2,3-Dihydroxy-3-methylbutanoate + NADP+ ⇌ (S)-2-Acetolactate + H+ + NADPH  (cytosol)
   Genes: 1169367.3.4229.peg

25. Lipoamide synthase, EC 1.2.4.1
   S-Acetyldihydrolipoamide + Thiamine diphosphate → Hydroxy ethyl Thiamin diphosphate + lipoamide  (cytosol)
   Genes: WGU_RS21915 or WP_000003820.1

26. 3-isopropylmalate dehydrogenase (EC 1.1.1.85)
   3-Carboxy-2-hydroxy-4-methylpentanoate + NAD+ ⇌ 3-Carboxy-4-methyl-2-oxopentanoate + H+ + NADH  (cytosol)
   Genes: 1169367.3.192.peg

27. 2-Oxo-4-methyl-3-carboxypentanoate decarboxylation, EC 1.1.1.85
   3-Carboxy-4-methyl-2-oxopentanoate + H+ → 4-methyl-2-oxopentanoate + CO2  (cytosol)

28. 3-isopropylmalate dehydratase, EC 4.2.1.33
   3-Carboxy-2-hydroxy-4-methylpentanoate ⇌ 2-Isopropylmaleate + H2O  (cytosol)
   Genes: 1169367.3.190_16.peg or 1169367.3.191_15.peg

29. 2-isopropylmalate hydratase, EC 4.2.1.33
   2-Isopropylmaleate + H2O ⇌ 3-Carboxy-3-hydroxy-4-methylpentanoate  (cytosol)
   Genes: 1169367.3.190_16.peg or 1169367.3.191_15.peg

30. 2-Methylacetyl-CoA thiolase, EC 2.3.1.16
   2-methylacetoacetyl-CoA(4-) + CoA → Acetyl-CoA + Propanoyl-CoA  (cytosol)
   Genes: WGU_RS02590 or WP_000438743.1 or WP_000531954.1 or WGU_RS09820

31. Methylmalonyl Coenzyme A Decarboxylase, EC 4.1.1.9
   H+ + (S)-methylmalonyl-CoA(5-) → CO2 + Propanoyl-CoA  (cytosol)
   Genes: WP_000122080.1 or WGU_RS07160

32. (2R,3S)-2-methylmalyl-CoA hydro-lyase (2-methylfumaryl-CoA-forming)
   L-erythro-3-Methylmalyl-CoA ⇌ H2O + H+ + Mesaconyl-CoA  (cytosol)
   Genes: WGU_RS02585 or WGU_RS09825

Subsystem: Valine, leucine, and isoleucine metabolism